KBase model GCF_000023465.1: Valine, leucine and isoleucine degradation
Organism: Zunongwangia profunda SM-A87
21 reactions and 13 genes.
The model file names no subsystems; reactions are grouped by the subsystem or pathway that their identifiers have in BiGG, VMH, KEGG or MetaCyc, so a group may be only a fragment of its pathway.

reaction | equation | compartment | EC | gene rule | PMID
(2S,3S)-3-hydroxy-2-methylbutanoyl-CoA:NAD+ oxidoreductase | NAD + 2-methyl-3-hydroxy-butyryl-CoA <-> NADH + H+ + 2-Methylacetoacetyl-CoA | cytosol | 1.1.1.178, 1.1.1.35 | ZPR_RS11725 | -
acetyl-CoA:propanoyl-CoA 2-C-acetyltransferase | Acetyl-CoA + Propionyl-CoA <-> CoA + 2-Methylacetoacetyl-CoA | cytosol | 2.3.1.16, 2.3.1.9 | ZPR_RS11720 | -
2-methylpropanoyl-CoA:enzyme N6-(dihydrolipoyl)lysine S-(2-methylpropanoyl)transferase | Dihydrolipoamide + Isobutyryl-CoA <-> CoA + S-(2-Methylpropionyl)-dihydrolipoamide | cytosol | 2.3.1.168 | ZPR_RS05915 | -
rxn07431 | Lipoamide + 2-Methyl-1-hydroxypropyl-TPP <-> TPP + S-(2-Methylpropionyl)-dihydrolipoamide | cytosol | 1.2.4.4 | ZPR_RS12780 and ZPR_RS08195 | -
rxn07434 | TPP + H+ + 3MOP -> CO2 + 2-Methyl-1-hydroxybutyl-TPP | cytosol | 1.2.4.4 | ZPR_RS12780 and ZPR_RS08195 | -
rxn07435 | Lipoamide + 2-Methyl-1-hydroxybutyl-TPP <-> TPP + S-(2-Methylbutanoyl)-dihydrolipoamide-E | cytosol | 1.2.4.4 | ZPR_RS12780 and ZPR_RS08195 | -
rxn07433 | Lipoamide + 3-Methyl-1-hydroxybutyl-TPP <-> TPP + S-(3-Methylbutanoyl)-dihydrolipoamide-E | cytosol | 1.2.4.4 | ZPR_RS12780 and ZPR_RS08195 | -
rxn07430 | TPP + H+ + 3-Methyl-2-oxobutanoate -> CO2 + 2-Methyl-1-hydroxypropyl-TPP | cytosol | 1.2.4.4 | ZPR_RS12780 and ZPR_RS08195 | -
rxn07432 | TPP + H+ + 4MOP -> CO2 + 3-Methyl-1-hydroxybutyl-TPP | cytosol | 1.2.4.4 | ZPR_RS12780 and ZPR_RS08195 | -
3-methylbutanoyl-CoA:enzyme N6-(dihydrolipoyl)lysine S-(3-methylbutanoyl)transferase | Dihydrolipoamide + Isovaleryl-CoA <-> CoA + S-(3-Methylbutanoyl)-dihydrolipoamide-E | cytosol | 2.3.1.168 | ZPR_RS05915 | -
(S)-2-methylbutanoyl-CoA:enzyme N6-(dihydrolipoyl)lysine S-(2-methylbutanoyl)transferase | Dihydrolipoamide + 2-Methylbutyryl-CoA <-> CoA + S-(2-Methylbutanoyl)-dihydrolipoamide-E | cytosol | 2.3.1.168 | ZPR_RS05915 | -
(S)-3-Hydroxy-3-methylglutaryl-CoA hydro-lyase (trans-3-methylglutaconyl-CoA-forming) | HMG-CoA <-> H2O + 3-Methylglutaconyl-CoA | cytosol | 4.2.1.18 | ZPR_RS01255 | -
3-Methylcrotonoyl-CoA:carbon-dioxide ligase (ADP-forming) | ATP + H2CO3 + Dimethylacryloyl-CoA <-> ADP + Phosphate + H+ + 3-Methylglutaconyl-CoA | cytosol | 6.4.1.4 | ZPR_RS14475 | -
L-Isoleucine:2-oxoglutarate aminotransferase | 2-Oxoglutarate + L-Isoleucine <-> L-Glutamate + 3MOP | cytosol | 2.6.1.42 | ZPR_RS07760 and ZPR_RS14830 | -
L-Valine:2-oxoglutarate aminotransferase | 2-Oxoglutarate + L-Valine <-> L-Glutamate + 3-Methyl-2-oxobutanoate | cytosol | 2.6.1.42, 2.6.1.6 | ZPR_RS07760 and ZPR_RS14830 | -
L-Leucine:2-oxoglutarate aminotransferase | 2-Oxoglutarate + L-Leucine <-> L-Glutamate + 4MOP | cytosol | 2.6.1.42, 2.6.1.6, 2.6.1.67 | ZPR_RS07760 and ZPR_RS14830 | -
L-leucine:NAD+ oxidoreductase(deaminating) | H2O + NAD + L-Leucine <-> NADH + NH3 + H+ + 4MOP | cytosol | 1.4.1.9 | ZPR_RS04110 | -
L-Valine:NAD+ oxidoreductase(deaminating) | H2O + NAD + L-Valine <-> NADH + NH3 + H+ + 3-Methyl-2-oxobutanoate | cytosol | 1.4.1.-, 1.4.1.23, 1.4.1.9 | ZPR_RS04110 | -
(S)-3-Hydroxyisobutyryl-CoA hydro-lyase | H2O + Methacrylyl-CoA <-> (S)-3-Hydroxyisobutyryl-CoA | cytosol | 4.2.1.17 | ZPR_RS00590 | -
(2S,3S)-3-Hydroxy-2-methylbutanoyl-CoA hydro-liase | 2-methyl-3-hydroxy-butyryl-CoA <-> H2O + Tiglyl-CoA | cytosol | 4.2.1.17 | ZPR_RS00590 or ZPR_RS11725 | -
(R)-Methylmalonyl-CoA CoA-carbonylmutase | L-methylmalonyl-CoA <-> Succinyl-CoA | cytosol | 5.4.99.2 | ZPR_RS07010 and ZPR_RS14910 | -